Corynebacterium_ureicelerivorans (opencobra/cobratoolbox): Sulfur metabolism
Organism: Corynebacterium ureicelerivorans
5 reactions and 7 genes.

- Water + ATP + GTP + sulfate → hydrogenphosphate + Diphosphate + GDP + 5'-adenylyl sulfate(2-) in the cytosol. Sulfate adenyltransferase (EC 2.7.7.4), encoded by g.244935.CDS.1134 and g.244935.CDS.1357.
- thiosulfate(2-) + 2 Reduced glutathione ⇌ Hydrogen sulfide + Sulfite + Oxidized glutathione in the cytosol. Thiosulfate thiol sulfurtransferase, encoded by g.244935.CDS.730 or g.244935.CDS.351.
- 3 Water + Hydrogen sulfide + 3 Oxidized ferredoxin ⇌ 2 proton + Sulfite + 3 Reduced ferredoxin in the cytosol. Sulfite reductase (ferredoxin), encoded by g.244935.CDS.1659.
- Water + Reduced thioredoxin + (2R,3S,4R,5R)-5-(6-amino-9H-purin-9-yl)-4-hydroxy-2-({[(sulfonatooxy)phosphinato]oxy}methyl)oxolan-3-yl phosphate → 2 proton + hydrogenphosphate + AMP + Oxidized thioredoxin + Sulfite in the cytosol. AMP,sulfite:thioredoxin-disulfide oxidoreductase(adenosine-5'-phosphosulfate-forming), encoded by g.244935.CDS.1403 and g.244935.CDS.1403.
- proton + Nicotinamide adenine dinucleotide phosphate - reduced + Oxidized thioredoxin ⇌ Nicotinamide adenine dinucleotide phosphate + Reduced thioredoxin in the cytosol. Thioredoxin reductase (EC 1.8.1.9), encoded by g.244935.CDS.2077.

Genes: g.244935.CDS.1659, g.244935.CDS.1403, g.244935.CDS.1134, g.244935.CDS.1357, g.244935.CDS.2077, g.244935.CDS.730, g.244935.CDS.351